One subsystem of filtered-Reactions.tbl (DriesClose/Validation-PaRMMoSaHN), a genome-scale metabolic model of an organism or community that the file does not name: 3 reactions and 3 genes.

1. O3-acetyl-L-serine:hydrogen-sulfide 2-amino-2-carboxyethyltransferase, EC 2.5.1.47
   O-Acetyl-L-serine + H2S => Acetate + L-Cysteine  (cytosol)
   Genes: KDHFCO_02640 or KDHFCO_09210

2. 3-Phosphoserine:2-oxoglutarate aminotransferase, EC 2.6.1.52
   2-Oxoglutarate + phosphoserine <=> L-Glutamate + 3-Phosphonooxypyruvate  (cytosol)
   Genes: KDHFCO_03005

3. O-Phospho-4-hydroxy-L-threonine:2-oxoglutarate aminotransferase, EC 2.6.1.52
   2-Oxoglutarate + 4-(Phosphonooxy)-threonine <=> L-Glutamate + 2-Oxo-3-hydroxy-4-phosphobutanoate  (cytosol)
   Genes: KDHFCO_03005

Subsystem: L-cysteine biosynthesis IX (Trichomonas vaginalis)